One subsystem of AGORA2 Escherichia albertii TW11588, a genome-scale metabolic model of Escherichia albertii TW11588, version 2.01: 17 reactions and 12 genes.

1. Amylomaltase (maltotriose), EC 2.4.1.25
   Maltose + maltotriose -> D-glucose + Maltotetraose  (cytosol)
   Genes: ESO_RS0120845

2. Amylomaltase (maltotetraose), EC 2.4.1.25
   Maltose + Maltotetraose -> D-glucose + maltopentaose  (cytosol)
   Genes: ESO_RS0120845

3. Amylomaltase (maltopentaose), EC 2.4.1.25
   Maltose + maltopentaose -> D-glucose + Maltohexaose  (cytosol)
   Genes: ESO_RS0120845

4. Amylomaltase (maltohexaose), EC 2.4.1.25
   Maltose + Maltohexaose -> D-glucose + maltoheptaose  (cytosol)
   Genes: ESO_RS0120845

5. Maltodextrin phosphorylase (maltoheptaose), EC 2.4.1.1
   maltoheptaose + phosphate <-> D-Glucose 1-phosphate + Maltohexaose  (cytosol)
   Genes: ESO_RS0120850

6. Maltodextrin phosphorylase (maltopentaose), EC 2.4.1.1
   maltopentaose + phosphate <-> D-Glucose 1-phosphate + Maltotetraose  (cytosol)
   Genes: ESO_RS0120850

7. Maltodextrin phosphorylase (maltohexaose), EC 2.4.1.1
   Maltohexaose + phosphate <-> D-Glucose 1-phosphate + maltopentaose  (cytosol)
   Genes: ESO_RS0120850

8. 1,4-beta-D-Glucan glucohydrolase, reversible, EC 3.2.1.21
   cellobiose + H2O <-> 2 beta D-glucose  (cytosol)
   Genes: ESO_RS0114380

9. glycogen synthase (ADPGlc), EC 2.4.1.21
   ADP alpha-D-glucoside(2-) -> ADP + Glycogen + H+  (cytosol)
   Genes: ESO_RS0120905

10. glycogen phosphorylase
   Glycogen + phosphate -> D-Glucose 1-phosphate  (cytosol)
   Genes: ESO_RS0120850 or ESO_RS0120900

11. Alpha-Glucosidase, EC 3.2.1.20
   H2O + Maltose -> 2 D-glucose  (cytosol)
   Genes: ESO_RS0102225

12. maltose O-acetyltransferase, EC 2.3.1.79
   Acetyl-CoA + Maltose <-> Acetyl-maltose + CoA  (cytosol)
   Genes: ESO_RS0116750

13. UDPglucose Pyrophosphohydrolase, EC 3.6.1.45, 3.6.1.8, 3.6.1.9
   H2O + UDPglucose -> D-Glucose 1-phosphate + 2 H+ + UMP  (cytosol)
   Genes: ESO_RS0116865

14. trehalose-6-phosphate hydrolase, EC 3.2.1.93
   H2O + alpha,alpha-Trehalose 6-phosphate -> D-Glucose 6-phosphate + D-glucose  (cytosol)
   Genes: ESO_RS0110365

15. alpha,alpha-trehalose-phosphate synthase (UDP-forming), EC 2.4.1.15
   D-Glucose 6-phosphate + UDPglucose -> H+ + alpha,alpha-Trehalose 6-phosphate + UDP  (cytosol)
   Genes: ESO_RS0104485

16. trehalose-phosphatase, EC 3.1.3.12
   H2O + alpha,alpha-Trehalose 6-phosphate -> phosphate + Trehalose  (cytosol)
   Genes: ESO_RS0104490

17. Alpha, Alpha-Trehalase, EC 3.2.1.28
   H2O + Trehalose -> 2 D-glucose  (cytosol)
   Genes: ESO_RS0104260

Subsystem: Starch and sucrose metabolism